A KEGG organism pathway
Organism: Bacillus sp. LM 4-2 (Prokaryotes > Bacteria > Bacilli > Bacillus)
Genes are placed on KEGG's reference pathway by orthology. The organism may not use every step.

Genes
* BsLM_2737: bifunctional preprotein translocase subunit SecD/SecF [K12257]
* BsLM_0107: preprotein translocase subunit SecE [K03073]
* BsLM_3373: preprotein translocase subunit SecG [K03075]
* BsLM_0141: preprotein translocase subunit SecY [K03076]
* BsLM_2743: preprotein translocase subunit YajC [K03210]
* BsLM_2342: OxaA-like protein precursor [K03217]
* BsLM_4152: OxaA-like protein precursor [K03217]
* BsLM_3538: preprotein translocase subunit SecA [K03070; EC 7.4.2.8]
* BsLM_1692: signal recognition particle (docking protein) [K03110]
* BsLM_1695: signal recognition particle-like (SRP) component [K03106; EC 3.6.5.4]
* BsLM_0625: twin-arginine pre-protein translocation pathway protein [K03116]
* BsLM_0274: hypothetical protein [K03116]
* BsLM_1877: twin-arginine pre-protein translocation pathway protein [K03116]
* BsLM_0626: twin-arginine pre-protein translocation pathway protein [K03118]
* BsLM_0275: twin-arginine pre-protein translocation pathway protein [K03118]

Name of this pathway: Bacterial secretion system - Bacillus sp. LM 4-2
KEGG pathway balm03070
Class: Environmental Information Processing > Membrane transport
